AGORA 1.03 Blastococcus massiliensis AP3: Pyrimidine synthesis
Organism: Blastococcus massiliensis AP3
14 reactions and 16 genes.

1. Carbamoyl-Phosphate Synthase (Glutamine-Hydrolysing) (CBPS), EC 6.3.5.5
   2 ATP + L-glutamine + H2O + Bicarbonate → 2 ADP + Carbamoyl phosphate + L-glutamate(1-) + 2 H+ + phosphate  (cytosol)
   Genes: g.208017.CDS.2258

2. aspartate carbamoyltransferase (ASPCT), EC 2.1.3.2
   L-aspartate(1-) + Carbamoyl phosphate → N-Carbamoyl-L-aspartate + H+ + phosphate  (cytosol)
   Genes: g.208017.CDS.240

3. Dihydroorotase (DHORTS), EC 3.5.2.3
   (S)-dihydroorotate + H2O ⇌ N-Carbamoyl-L-aspartate + H+  (cytosol)
   Genes: g.208017.CDS.876

4. CTP Synthase (Glutamine) (CTPS2), EC 6.3.4.2
   ATP + L-glutamine + H2O + UTP → ADP + CTP + L-glutamate(1-) + 2 H+ + phosphate  (cytosol)
   Genes: g.208017.CDS.2258 or g.208017.CDS.454

5. dihydoorotic acid dehydrogenase (quinone8) (DHORD2)
   (S)-dihydroorotate + Ubiquinone-8 → Orotate + Ubiquinol-8  (cytosol)
   Genes: g.208017.CDS.600 and g.208017.CDS.927

6. Orotidine-5-phosphate pyrophosphate phosphoribosyltransferase (OROTPT)
   Orotate + 5-Phospho-alpha-D-ribose 1-diphosphate → Orotidine 5-phosphate + Diphosphate  (cytosol)
   Genes: g.208017.CDS.2726 or g.208017.CDS.2353

7. Orotidine-5-Phosphate Decarboxylase (OMPDC), EC 4.1.1.23
   H+ + Orotidine 5-phosphate → CO2 + UMP  (cytosol)
   Genes: g.208017.CDS.714

8. dihydroorotic acid (menaquinone-8) (DHORD5)
   (S)-dihydroorotate + Menaquinone 8 → Menaquinol 8 + Orotate  (cytosol)
   Genes: g.208017.CDS.600 and g.208017.CDS.927

9. thymidine kinase GTPThymidine (TMDK2)
   GTP + Thymidine → dTMP + GDP + H+  (cytosol)

10. Uridine Kinase (ATP:Uridine) (URIK1), EC 2.7.1.213, 2.7.1.48
   ATP + Uridine → ADP + H+ + UMP  (cytosol)
   Genes: g.208017.CDS.3501 or g.208017.CDS.1052 or g.208017.CDS.942

11. uridine kinase (GTP:Uridine) (URIK2), EC 2.7.1.48
   GTP + Uridine → GDP + H+ + UMP  (cytosol)
   Genes: g.208017.CDS.942 or g.208017.CDS.1052 or g.208017.CDS.3501

12. Urik3 (URIK3), EC 2.7.1.48
   ITP(3-) + Uridine → H+ + IDP(3-) + UMP  (cytosol)
   Genes: g.208017.CDS.3501 or g.208017.CDS.942 or g.208017.CDS.1052

13. uridine kinase (dTTP:Uridine) (URIK9)
   dTTP + Uridine → dTDP + H+ + UMP  (cytosol)

14. yUMP synthetase (YUMPS)
   alpha-D-Ribose 5-phosphate + uracil ⇌ H2O + Pseudouridine 5-phosphate  (cytosol)
   Genes: (g.208017.CDS.1892 and g.208017.CDS.2997) or unknown genes and g.208017.CDS.197 and g.208017.CDS.2052 and unknown gene)

Genes: g.208017.CDS.240, g.208017.CDS.2258, g.208017.CDS.454, g.208017.CDS.600, g.208017.CDS.927, g.208017.CDS.876, g.208017.CDS.714, g.208017.CDS.2726, g.208017.CDS.2353, g.208017.CDS.3501, g.208017.CDS.1052, g.208017.CDS.942, g.208017.CDS.1892, g.208017.CDS.2997, g.208017.CDS.197, g.208017.CDS.2052